One subsystem of AGORA2 Streptococcus agalactiae FSL S3 586, a genome-scale metabolic model of Streptococcus agalactiae FSL S3 586, version 2.01: 134 reactions and 43 genes.

1. 14-methyl-hexa-decanoyl-ACP[acyl-carrier-protein] transferase, EC 2.3.1.180
   14-methyl-hexa-decanoyl-ACP + Coenzyme A <=> acyl carrier protein + fa12coa,Anteiso-C17:0 CoA Anteisoheptadecanoyl-CoA  (cytosol)
   Genes: WP_001044784.1 or SAG0014_RS14175
   MetaNetX MNXR53361

2. 2-methylbutanoyl-CoA[acyl-carrier-protein] transferase, EC 2.3.1.180
   2-methylbutanoyl-CoA(4-) + acyl carrier protein <=> 2-methylbutanoyl-ACP,2-methylbutyryl-ACP + Coenzyme A  (cytosol)
   Genes: SAG0014_RS14175 or WP_001044784.1
   MetaNetX MNXR53357

3. 12-methyl-tetra-decanoyl-ACP[acyl-carrier-protein] transferase, EC 2.3.1.180
   12-methyl-tetra-decanoyl-ACP + Coenzyme A <=> acyl carrier protein + fa4coa,Anteiso-C15:0 CoA Anteisopentadecanoyl-CoA  (cytosol)
   Genes: WP_001044784.1 or SAG0014_RS14175
   MetaNetX MNXR53360

4. 2-methylpropionyl-CoA[acyl-carrier-protein] transferase, EC 2.3.1.180
   acyl carrier protein + isobutyryl-CoA(4-) <=> 2-methylpropionyl-ACP,isobutyryl-ACP + Coenzyme A  (cytosol)
   Genes: SAG0014_RS14175 or WP_001044784.1
   MetaNetX MNXR53359

5. 14-methyl-pentadecanoyl-ACP[acyl-carrier-protein] transferase, EC 2.3.1.180
   14-methyl-pentadecanoyl-ACP + Coenzyme A <=> acyl carrier protein + fa6coa,Iso-C16:0 CoA Isohexadecanoyl-CoA  (cytosol)
   Genes: SAG0014_RS14175 or WP_001044784.1
   MetaNetX MNXR53365

6. 15-methyl-hexa-decanoyl-ACP[acyl-carrier-protein] transferase, EC 2.3.1.180
   15-methyl-hexa-decanoyl-ACP + Coenzyme A <=> acyl carrier protein + fa11coa, Iso-C17:0 CoA Isoheptadecanoyl-CoA  (cytosol)
   Genes: WP_001044784.1 or SAG0014_RS14175
   MetaNetX MNXR53363

7. 13-methyl-tetra-decanoyl-ACP[acyl-carrier-protein] transferase, EC 2.3.1.180
   13-methyl-tetra-decanoyl-ACP + Coenzyme A <=> acyl carrier protein + fa3coa,Iso-C15:0 CoA Isopentadecanoyl-CoA  (cytosol)
   Genes: WP_001044784.1 or SAG0014_RS14175
   MetaNetX MNXR53362

8. 12-methyl-tridecanoyl-ACP[acyl-carrier-protein] transferase, EC 2.3.1.180
   12-methyl-tridecanoyl-ACP + Coenzyme A <=> acyl carrier protein + fa1coa,Iso-C14:0 CoA Isotetradecanoyl-CoA  (cytosol)
   Genes: WP_001044784.1 or SAG0014_RS14175
   MetaNetX MNXR53364

9. 3-methylbutanoyl-CoA[acyl-carrier-protein] transferase, EC 2.3.1.180
   acyl carrier protein + Isovaleryl-CoA <=> 3-methylbutanoyl-ACP,isovaleryl-ACP + Coenzyme A  (cytosol)
   Genes: WP_001044784.1 or SAG0014_RS14175
   MetaNetX MNXR53358

10. hexadecanoyl-ACP[acyl-carrier-protein] transferase, EC 2.3.1.180
   Coenzyme A + Palmitoyl-ACP (n-C16:0ACP) <=> acyl carrier protein + Palmitoyl-CoA (n-C16:0CoA)  (cytosol)
   Genes: SAG0014_RS14175 or WP_001044784.1
   MetaNetX MNXR78083

11. stearyl-ACP[acyl-carrier-protein] transferase, EC 2.3.1.180
   Coenzyme A + Octadecanoyl-ACP (n-C18:0ACP) <=> acyl carrier protein + Stearoyl-CoA (n-C18:0CoA)  (cytosol)
   Genes: WP_001044784.1 or SAG0014_RS14175
   MetaNetX MNXR53368

12. tetradecanoyl-ACP[acyl-carrier-protein] transferase, EC 2.3.1.180
   Coenzyme A + Myristoyl-ACP (n-C14:0ACP) <=> acyl carrier protein + Tetradecanoyl-CoA (n-C14:0CoA)  (cytosol)
   Genes: WP_001044784.1 or SAG0014_RS14175
   MetaNetX MNXR53366

13. myristoyl-1-acylglycerol-3-phosphate O-acyltransferase, EC 2.3.1.51
   1-tetradecanoyl-sn-glycerol 3-phosphate + Tetradecanoyl-CoA (n-C14:0CoA) => Coenzyme A + 1,2-ditetradecanoyl-sn-glycerol 3-phosphate  (cytosol)
   Genes: SAG0014_RS16895
   MetaNetX MNXR94333

14. CDP-diacylglycerol synthetase (n-C14:0), EC 2.7.7.41
   CTP + proton + 1,2-ditetradecanoyl-sn-glycerol 3-phosphate => CDP-1,2-ditetradecanoylglycerol + Diphosphate  (cytosol)
   Genes: SAG0014_RS21160 or QOR44_RS09075
   MetaNetX MNXR82152

15. Phosphatidylglycerol synthase (n-C14:0), EC 2.7.8.5
   CDP-1,2-ditetradecanoylglycerol + Glycerol 3-phosphate => CMP + proton + Phosphatidylglycerophosphate (ditetradecanoyl, n-C14:0)  (cytosol)
   Genes: SAG0014_RS18125 or WP_000239225.1
   MetaNetX MNXR69693

16. phosphatidylglycerol phosphate phosphatase (n-C14:0), EC 3.1.3.27
   Water + Phosphatidylglycerophosphate (ditetradecanoyl, n-C14:0) => Phosphatidylglycerol (ditetradecanoyl, n-C14:0) + hydrogenphosphate  (cytosol)
   Genes: SAG0014_RS25100
   MetaNetX MNXR94243

17. myristoyl-cardiolipin synthase, EC 2.7.8.-
   2 Phosphatidylglycerol (ditetradecanoyl, n-C14:0) <=> cardiolipin (tetratetradecanoyl, n-C14:0) + Glycerol  (cytosol)
   Genes: SAG0014_RS14745
   MetaNetX MNXR94338

18. palmitoyl-cardiolipin synthase, EC 2.7.8.-
   2 Phosphatidylglycerol (dihexadecanoyl, n-C16:0) <=> cardiolipin (tetrahexadecanoyl, n-C16:0) + Glycerol  (cytosol)
   Genes: SAG0014_RS14745
   MetaNetX MNXR80553

19. stearoyl-cardiolipin synthase, EC 2.7.8.-
   2 Phosphatidylglycerol (dioctadecanoyl, n-C18:0) <=> cardiolipin (tetraoctadecanoyl, n-C18:0) + Glycerol  (cytosol)
   Genes: SAG0014_RS14745
   MetaNetX MNXR80555

20. anteisopentadecanoyl-cardiolipin synthase, EC 2.7.8.-
   2 Phosphatidylglycerol (12-methyl-tetradecanoyl, anteiso-C15) <=> cardiolipin (12-methyl-tetradecanoyl, anteiso-C15) + Glycerol  (cytosol)
   Genes: SAG0014_RS14745
   MetaNetX MNXR80560

21. anteisoheptadecanoyl-cardiolipin synthase, EC 2.7.8.-
   2 Phosphatidylglycerol (14-methyl-hexadecanoyl, anteiso-C17) <=> cardiolipin (14-methyl-hexadecanoyl, anteiso-C17) + Glycerol  (cytosol)
   Genes: SAG0014_RS14745
   MetaNetX MNXR80557

22. isotetradecanoyl-cardiolipin synthase, EC 2.7.8.-
   2 Phosphatidylglycerol (12-methyltridecanoyl, iso-C14) <=> cardiolipin (12-methyl-tridecanoyl, iso-C14) + Glycerol  (cytosol)
   Genes: SAG0014_RS14745
   MetaNetX MNXR80558

23. isopentadecanoyl-cardiolipin synthase, EC 2.7.8.-
   2 Phosphatidylglycerol (13-methyltetradecanoyl, iso-C15) <=> cardiolipin (13-methyl-tetradecanoyl, iso-C15) + Glycerol  (cytosol)
   Genes: SAG0014_RS14745
   MetaNetX MNXR80559

24. isohexadecanoyl-cardiolipin synthase, EC 2.7.8.-
   2 Phosphatidylglycerol (14-methylpentadecanoyl, iso-C16) <=> cardiolipin (14-methyl-pentadecanoyl, iso-C16) + Glycerol  (cytosol)
   Genes: SAG0014_RS14745
   MetaNetX MNXR80561

25. isoheptadecanoyl-cardiolipin synthase, EC 2.7.8.-
   2 Phosphatidylglycerol (15-methyl-hexadecanoyl, iso-C17) <=> cardiolipin (15-methyl-hexadecanoyl, iso-C17) + Glycerol  (cytosol)
   Genes: SAG0014_RS14745
   MetaNetX MNXR80556

26. Glycerol dehydrogenase, EC 1.1.1.6
   Glycerol + Nicotinamide adenine dinucleotide => glycerone + proton + Nicotinamide adenine dinucleotide - reduced  (cytosol)
   Genes: (QOR44_RS01865 or SAG0014_RS21380 or QOR44_RS09470 or SAG0014_RS18565) or (SAG0014_RS18565 or QOR44_RS09470 or QOR44_RS01865 or SAG0014_RS21380)
   MetaNetX MNXR69172

27. Glycerol Kinase, EC 2.7.1.30
   ATP + Glycerol => ADP + Glycerol 3-phosphate + proton  (cytosol)
   Genes: SAG0014_RS16505 or WP_000093524.1
   Rhea 21647; KEGG R00847; MetaNetX MNXR100348

28. glycerol-3-phosphate acyltransferase (C12:0), EC 2.3.1.15
   Dodecanoyl-ACP (n-C12:0ACP) + Glycerol 3-phosphate => 1-acyl-sn-glycerol 3-phosphate(2-) + acyl carrier protein  (cytosol)
   Genes: WP_017643622.1 or (SAG0014_RS23180 and SAG0014_RS22665)
   MetaNetX MNXR55513

29. 1-tetradecanoyl-sn-glycerol 3-phosphate O-acyltransferase (n-C12:0), EC 2.3.1.51
   1-acyl-sn-glycerol 3-phosphate(2-) + Dodecanoyl-ACP (n-C12:0ACP) => acyl carrier protein + 1,2-didodecanoyl-sn-glycerol 3-phosphate  (cytosol)
   Genes: SAG0014_RS16895
   MetaNetX MNXR68311

30. CDP-diacylglycerol synthetase (n-C12:0), EC 2.7.7.41
   CTP + proton + 1,2-didodecanoyl-sn-glycerol 3-phosphate => CDP-1,2-didodecanoylglycerol + Diphosphate  (cytosol)
   Genes: SAG0014_RS21160 or QOR44_RS09075
   MetaNetX MNXR68647

31. Phosphatidylglycerol synthase (n-C12:0), EC 2.7.8.5
   CDP-1,2-didodecanoylglycerol + Glycerol 3-phosphate => CMP + proton + Phosphatidylglycerophosphate (didodecanoyl, n-C12:0)  (cytosol)
   Genes: WP_000239225.1 or SAG0014_RS18125
   MetaNetX MNXR69692

32. phosphatidylglycerol phosphate phosphatase (n-C14:0), EC 3.1.3.27
   Water + Phosphatidylglycerophosphate (didodecanoyl, n-C12:0) => Phosphatidylglycerol (didodecanoyl, n-C12:0) + hydrogenphosphate  (cytosol)
   Genes: SAG0014_RS25100
   MetaNetX MNXR69680

33. glycerol-3-phosphate acyltransferase (C14:0), EC 2.3.1.15
   Glycerol 3-phosphate + Myristoyl-ACP (n-C14:0ACP) => 1-tetradecanoyl-sn-glycerol 3-phosphate + acyl carrier protein  (cytosol)
   Genes: WP_017643622.1 or (SAG0014_RS22665 and SAG0014_RS23180)
   MetaNetX MNXR69065

34. 1-tetradecanoyl-sn-glycerol 3-phosphate O-acyltransferase (n-C14:0), EC 2.3.1.51
   1-tetradecanoyl-sn-glycerol 3-phosphate + Myristoyl-ACP (n-C14:0ACP) => acyl carrier protein + 1,2-ditetradecanoyl-sn-glycerol 3-phosphate  (cytosol)
   Genes: SAG0014_RS16895
   MetaNetX MNXR81582

35. glycerol-3-phosphate acyltransferase (C14:1), EC 2.3.1.15
   Glycerol 3-phosphate + cis-tetradec-7-enoyl-[acyl-carrier protein] (n-C14:1) => 1-tetradec-7-enoyl-sn-glycerol 3-phosphate + acyl carrier protein  (cytosol)
   Genes: WP_017643622.1 or (SAG0014_RS23180 and SAG0014_RS22665)
   MetaNetX MNXR69066

36. 1-tetradec-7-enoyl-sn-glycerol 3-phosphate O-acyltransferase (n-C14:1), EC 2.3.1.51
   1-tetradec-7-enoyl-sn-glycerol 3-phosphate + cis-tetradec-7-enoyl-[acyl-carrier protein] (n-C14:1) => acyl carrier protein + 1,2-ditetradec-7-enoyl-sn-glycerol 3-phosphate  (cytosol)
   Genes: SAG0014_RS16895
   MetaNetX MNXR68313

37. CDP-diacylglycerol synthetase (n-C14:1), EC 2.7.7.41
   CTP + proton + 1,2-ditetradec-7-enoyl-sn-glycerol 3-phosphate => CDP-1,2-ditetradec-7-enoylglycerol + Diphosphate  (cytosol)
   Genes: QOR44_RS09075 or SAG0014_RS21160
   MetaNetX MNXR68649

38. Phosphatidylglycerol synthase (n-C14:1), EC 2.7.8.5
   CDP-1,2-ditetradec-7-enoylglycerol + Glycerol 3-phosphate => CMP + proton + Phosphatidylglycerophosphate (ditetradec-7-enoyl, n-C14:1)  (cytosol)
   Genes: WP_000239225.1 or SAG0014_RS18125
   MetaNetX MNXR69694

39. phosphatidylglycerol phosphate phosphatase (n-C14:1), EC 3.1.3.27
   Water + Phosphatidylglycerophosphate (ditetradec-7-enoyl, n-C14:1) => Phosphatidylglycerol (ditetradec-7-enoyl, n-C14:1) + hydrogenphosphate  (cytosol)
   Genes: SAG0014_RS25100
   MetaNetX MNXR94244

40. glycerol-3-phosphate acyltransferase (C16:0), EC 2.3.1.15
   Glycerol 3-phosphate + Palmitoyl-ACP (n-C16:0ACP) => 1-hexadecanoyl-sn-glycerol 3-phosphate + acyl carrier protein  (cytosol)
   Genes: WP_017643622.1 or (SAG0014_RS23180 and SAG0014_RS22665)
   MetaNetX MNXR69067

41. palmitoyl-1-acylglycerol-3-phosphate O-acyltransferase, EC 2.3.1.51
   1-hexadecanoyl-sn-glycerol 3-phosphate + Palmitoyl-CoA (n-C16:0CoA) => Coenzyme A + 1,2-dihexadecanoyl-sn-glycerol 3-phosphate  (cytosol)
   Genes: SAG0014_RS16895
   MetaNetX MNXR94332

42. CDP-diacylglycerol synthetase (n-C16:0), EC 2.7.7.41
   CTP + proton + 1,2-dihexadecanoyl-sn-glycerol 3-phosphate => CDP-1,2-dihexadecanoylglycerol + Diphosphate  (cytosol)
   Genes: QOR44_RS09075 or SAG0014_RS21160
   MetaNetX MNXR82153

43. Phosphatidylglycerol synthase (n-C16:0), EC 2.7.8.5
   CDP-1,2-dihexadecanoylglycerol + Glycerol 3-phosphate => CMP + proton + Phosphatidylglycerophosphate (dihexadecanoyl, n-C16:0)  (cytosol)
   Genes: SAG0014_RS18125 or WP_000239225.1
   MetaNetX MNXR69695

44. phosphatidylglycerol phosphate phosphatase (n-C16:0), EC 3.1.3.27
   Water + Phosphatidylglycerophosphate (dihexadecanoyl, n-C16:0) => Phosphatidylglycerol (dihexadecanoyl, n-C16:0) + hydrogenphosphate  (cytosol)
   Genes: SAG0014_RS25100
   MetaNetX MNXR69683

45. 1-hexadecanoyl-sn-glycerol 3-phosphate O-acyltransferase (n-C16:0), EC 2.3.1.51
   1-hexadecanoyl-sn-glycerol 3-phosphate + Palmitoyl-ACP (n-C16:0ACP) => acyl carrier protein + 1,2-dihexadecanoyl-sn-glycerol 3-phosphate  (cytosol)
   Genes: SAG0014_RS16895
   MetaNetX MNXR81583

46. glycerol-3-phosphate acyltransferase (C16:1), EC 2.3.1.15
   Glycerol 3-phosphate + cis-hexadec-9-enoyl-[acyl-carrier protein] (n-C16:1) => 1-hexadec-9-enoyl-sn-glycerol 3-phosphate + acyl carrier protein  (cytosol)
   Genes: WP_017643622.1 or (SAG0014_RS22665 and SAG0014_RS23180)
   MetaNetX MNXR82925

47. 1-hexadec-7-enoyl-sn-glycerol 3-phosphate O-acyltransferase (n-C16:1), EC 2.3.1.51
   1-hexadec-9-enoyl-sn-glycerol 3-phosphate + cis-hexadec-9-enoyl-[acyl-carrier protein] (n-C16:1) => acyl carrier protein + 1,2-dihexadec-9-enoyl-sn-glycerol 3-phosphate  (cytosol)
   Genes: SAG0014_RS16895
   MetaNetX MNXR81585

48. CDP-diacylglycerol synthetase (n-C16:1), EC 2.7.7.41
   CTP + proton + 1,2-dihexadec-9-enoyl-sn-glycerol 3-phosphate => CDP-1,2-dihexadec-9-enoylglycerol + Diphosphate  (cytosol)
   Genes: SAG0014_RS21160 or QOR44_RS09075
   MetaNetX MNXR68652

49. Phosphatidylglycerol synthase (n-C16:1), EC 2.7.8.5
   CDP-1,2-dihexadec-9-enoylglycerol + Glycerol 3-phosphate => CMP + proton + Phosphatidylglycerophosphate (dihexadec-9-enoyl, n-C16:1)  (cytosol)
   Genes: WP_000239225.1 or SAG0014_RS18125
   MetaNetX MNXR69697

50. phosphatidylglycerol phosphate phosphatase (n-C16:1), EC 3.1.3.27
   Water + Phosphatidylglycerophosphate (dihexadec-9-enoyl, n-C16:1) => Phosphatidylglycerol (dihexadec-9-enoyl, n-C16:1) + hydrogenphosphate  (cytosol)
   Genes: SAG0014_RS25100
   MetaNetX MNXR69685

51. glycerol-3-phosphate acyltransferase (C18:0), EC 2.3.1.15
   Glycerol 3-phosphate + Octadecanoyl-ACP (n-C18:0ACP) => 1-octadecanoyl-sn-glycerol 3-phosphate + acyl carrier protein  (cytosol)
   Genes: WP_017643622.1 or (SAG0014_RS23180 and SAG0014_RS22665)
   MetaNetX MNXR82926

52. stearoyl-1-acylglycerol-3-phosphate O-acyltransferase, EC 2.3.1.51
   1-octadecanoyl-sn-glycerol 3-phosphate + Stearoyl-CoA (n-C18:0CoA) => Coenzyme A + 1,2-dioctadecanoyl-sn-glycerol 3-phosphate  (cytosol)
   Genes: SAG0014_RS16895
   MetaNetX MNXR94334

53. CDP-diacylglycerol synthetase (n-C18:0), EC 2.7.7.41
   CTP + proton + 1,2-dioctadecanoyl-sn-glycerol 3-phosphate => CDP-1,2-dioctadecanoylglycerol + Diphosphate  (cytosol)
   Genes: SAG0014_RS21160 or QOR44_RS09075
   MetaNetX MNXR82154

54. Phosphatidylglycerol synthase (n-C18:0), EC 2.7.8.5
   CDP-1,2-dioctadecanoylglycerol + Glycerol 3-phosphate => CMP + proton + Phosphatidylglycerophosphate (dioctadecanoyl, n-C18:0)  (cytosol)
   Genes: SAG0014_RS18125 or WP_000239225.1
   MetaNetX MNXR69698

55. phosphatidylglycerol phosphate phosphatase (n-C18:0), EC 3.1.3.27
   Water + Phosphatidylglycerophosphate (dioctadecanoyl, n-C18:0) => Phosphatidylglycerol (dioctadecanoyl, n-C18:0) + hydrogenphosphate  (cytosol)
   Genes: SAG0014_RS25100
   MetaNetX MNXR69686

56. Phosphatidylserine syntase (n-C18:0), EC 2.7.8.8
   CDP-1,2-dioctadecanoylglycerol + L-serine => CMP + proton + phosphatidylserine (dioctadecanoyl, n-C18:0)  (cytosol)
   MetaNetX MNXR69817

57. Phosphatidylserine decarboxylase (n-C18:0), EC 4.1.1.65
   proton + phosphatidylserine (dioctadecanoyl, n-C18:0) => Carbon dioxide + phosphatidylethanolamine (dioctadecanoyl, n-C18:0)  (cytosol)
   MetaNetX MNXR69806

58. Phosphatidate phosphatase (n-C18:0), EC 3.1.3.4
   Water + 1,2-dioctadecanoyl-sn-glycerol 3-phosphate => 1,2-Diacyl-sn-glycerol (dioctadecanoyl, n-C18:0) + hydrogenphosphate  (cytosol)
   MetaNetX MNXR94236

59. diacylglycerol kinase (n-C18:0), EC 2.7.1.107
   1,2-Diacyl-sn-glycerol (dioctadecanoyl, n-C18:0) + ATP => ADP + proton + 1,2-dioctadecanoyl-sn-glycerol 3-phosphate  (cytosol)
   Genes: WP_000744288.1 or WP_000833758.1 or SAG0014_RS19485
   MetaNetX MNXR94183

60. 1-octadecanoyl-sn-glycerol 3-phosphate O-acyltransferase (n-C18:0), EC 2.3.1.51
   1-octadecanoyl-sn-glycerol 3-phosphate + Octadecanoyl-ACP (n-C18:0ACP) => acyl carrier protein + 1,2-dioctadecanoyl-sn-glycerol 3-phosphate  (cytosol)
   Genes: SAG0014_RS16895
   MetaNetX MNXR81586

61. glycerol-3-phosphate acyltransferase (C18:1), EC 2.3.1.15
   Glycerol 3-phosphate + cis-octadec-11-enoyl-[acyl-carrier protein] (n-C18:1) => 1-octadec-11-enoyl-sn-glycerol 3-phosphate + acyl carrier protein  (cytosol)
   Genes: WP_017643622.1 or (SAG0014_RS22665 and SAG0014_RS23180)
   MetaNetX MNXR82928

62. 1-octadec-7-enoyl-sn-glycerol 3-phosphate O-acyltransferase (n-C18:1), EC 2.3.1.51
   1-octadec-11-enoyl-sn-glycerol 3-phosphate + cis-octadec-11-enoyl-[acyl-carrier protein] (n-C18:1) => acyl carrier protein + 1,2-dioctadec-11-enoyl-sn-glycerol 3-phosphate  (cytosol)
   Genes: SAG0014_RS16895
   MetaNetX MNXR81588

63. CDP-diacylglycerol synthetase (n-C18:1), EC 2.7.7.41
   CTP + proton + 1,2-dioctadec-11-enoyl-sn-glycerol 3-phosphate => CDP-1,2-dioctadec-11-enoylglycerol + Diphosphate  (cytosol)
   Genes: QOR44_RS09075 or SAG0014_RS21160
   MetaNetX MNXR68654

64. Phosphatidylglycerol synthase (n-C18:1), EC 2.7.8.5
   CDP-1,2-dioctadec-11-enoylglycerol + Glycerol 3-phosphate => CMP + proton + Phosphatidylglycerophosphate (dioctadec-11-enoyl, n-C18:1)  (cytosol)
   Genes: WP_000239225.1 or SAG0014_RS18125
   MetaNetX MNXR69699

65. phosphatidylglycerol phosphate phosphatase (n-C18:1), EC 3.1.3.27
   Water + Phosphatidylglycerophosphate (dioctadec-11-enoyl, n-C18:1) => Phosphatidylglycerol (dioctadec-11-enoyl, n-C18:1) + hydrogenphosphate  (cytosol)
   Genes: SAG0014_RS25100
   MetaNetX MNXR69687

66. anteisopentadecanoyl-glycerol-3-phosphate O-acyltransferase, EC 2.3.1.15
   fa4coa,Anteiso-C15:0 CoA Anteisopentadecanoyl-CoA + Glycerol 3-phosphate + proton => 1-anteisopentadecanoyl-sn-glycerol 3-phosphate (12-methyl-tetradecanoyl, anteiso-C15) + Coenzyme A  (cytosol)
   Genes: WP_017643622.1 or (SAG0014_RS22665 and SAG0014_RS23180)
   MetaNetX MNXR28666

67. anteisopentadecanoyl-1-acylglycerol-3-phosphate O-acyltransferase, EC 2.3.1.51
   1-anteisopentadecanoyl-sn-glycerol 3-phosphate (12-methyl-tetradecanoyl, anteiso-C15) + fa4coa,Anteiso-C15:0 CoA Anteisopentadecanoyl-CoA => Coenzyme A + proton + 1,2-dianteisopentadecanoyl-sn-glycerol 3-phosphate (12-methyl-tetradecanoyl, anteiso-C15)  (cytosol)
   Genes: SAG0014_RS16895
   MetaNetX MNXR28675

68. anteisopentadecanoyl-phosphatidate cytidylyltransferase, EC 2.7.7.41
   CTP + proton + 1,2-dianteisopentadecanoyl-sn-glycerol 3-phosphate (12-methyl-tetradecanoyl, anteiso-C15) => CDP-1,2-dianteisopentadecanoylglycerol (12-methyl-tetradecanoyl, anteiso-C15) + Diphosphate  (cytosol)
   Genes: QOR44_RS09075 or SAG0014_RS21160
   MetaNetX MNXR80505

69. anteisopentadecanoyl-CDPdiacylglycerolsn-glycerol-3-phosphate 3-phosphatidyltransferase, EC 2.7.8.5
   CDP-1,2-dianteisopentadecanoylglycerol (12-methyl-tetradecanoyl, anteiso-C15) + Glycerol 3-phosphate => CMP + proton + Phosphatidylglycerophosphate (12-methyl-tetradecanoyl, anteiso-C15)  (cytosol)
   Genes: WP_000239225.1 or SAG0014_RS18125
   MetaNetX MNXR28720

70. anteisopentadecanoyl-Phosphatidylglycerophosphate phosphohydrolase, EC 3.1.3.27
   Water + Phosphatidylglycerophosphate (12-methyl-tetradecanoyl, anteiso-C15) => Phosphatidylglycerol (12-methyl-tetradecanoyl, anteiso-C15) + hydrogenphosphate  (cytosol)
   Genes: SAG0014_RS25100
   MetaNetX MNXR28726

71. anteisoheptadecanoyl-glycerol-3-phosphate O-acyltransferase, EC 2.3.1.15
   fa12coa,Anteiso-C17:0 CoA Anteisoheptadecanoyl-CoA + Glycerol 3-phosphate => 1-anteisoheptadecanoyl-sn-glycerol 3-phosphate (14-methyl-hexadecanoyl, anteiso-C17) + Coenzyme A  (cytosol)
   Genes: WP_017643622.1 or (SAG0014_RS23180 and SAG0014_RS22665)
   MetaNetX MNXR28663

72. anteisoheptadecanoyl-1-acylglycerol-3-phosphate O-acyltransferase, EC 2.3.1.51
   1-anteisoheptadecanoyl-sn-glycerol 3-phosphate (14-methyl-hexadecanoyl, anteiso-C17) + fa12coa,Anteiso-C17:0 CoA Anteisoheptadecanoyl-CoA => Coenzyme A + 1,2-dianteisoheptadecanoyl-sn-glycerol 3-phosphate (14-methyl-hexadecanoyl, anteiso-C17)  (cytosol)
   Genes: SAG0014_RS16895
   MetaNetX MNXR28671

73. anteisoheptadecanoyl-phosphatidate cytidylyltransferase, EC 2.7.7.41
   CTP + proton + 1,2-dianteisoheptadecanoyl-sn-glycerol 3-phosphate (14-methyl-hexadecanoyl, anteiso-C17) => CDP-1,2-dianteisoheptadecanoylglycerol (14-methyl-hexadecanoyl, anteiso-C17) + Diphosphate  (cytosol)
   Genes: QOR44_RS09075 or SAG0014_RS21160
   MetaNetX MNXR80502

74. anteisoheptadecanoyl-CDPdiacylglycerolsn-glycerol-3-phosphate 3-phosphatidyltransferase, EC 2.7.8.5
   CDP-1,2-dianteisoheptadecanoylglycerol (14-methyl-hexadecanoyl, anteiso-C17) + Glycerol 3-phosphate => CMP + proton + Phosphatidylglycerophosphate (14-methyl-hexadecanoyl, anteiso-C17)  (cytosol)
   Genes: WP_000239225.1 or SAG0014_RS18125
   MetaNetX MNXR28717

75. anteisoheptadecanoyl-Phosphatidylglycerophosphate phosphohydrolase, EC 3.1.3.27
   Water + Phosphatidylglycerophosphate (14-methyl-hexadecanoyl, anteiso-C17) => Phosphatidylglycerol (14-methyl-hexadecanoyl, anteiso-C17) + hydrogenphosphate  (cytosol)
   Genes: SAG0014_RS25100
   MetaNetX MNXR28723

76. anteisoheptadecanoyl-CDPdiacylglycerol-serine O-phosphatidyltransferase, EC 2.7.8.8
   CDP-1,2-dianteisoheptadecanoylglycerol (14-methyl-hexadecanoyl, anteiso-C17) + L-serine => CMP + proton + Phosphatidylserine (14-methyl-hexadecanoyl, anteiso-C17)  (cytosol)
   MetaNetX MNXR28684

77. anteisoheptadecanoyl-phosphatidylserine decarboxylase, EC 4.1.1.65
   proton + Phosphatidylserine (14-methyl-hexadecanoyl, anteiso-C17) => Carbon dioxide + Phosphatidylethanolamine (14-methyl-hexadecanoyl, anteiso-C17)  (cytosol)
   MetaNetX MNXR28690

78. anteisoheptadecanoyl-phosphatidic acid phosphatase, EC 3.1.3.4
   Water + 1,2-dianteisoheptadecanoyl-sn-glycerol 3-phosphate (14-methyl-hexadecanoyl, anteiso-C17) => 1,2-Dianteisoheptadecanoyl-sn-glycerol + hydrogenphosphate  (cytosol)
   MetaNetX MNXR28696

79. anteisoheptadecanoyl-UDP-glucosyltransferase (monoglucosyl)
   1,2-Dianteisoheptadecanoyl-sn-glycerol + UDPglucose <=> proton + Monoglucosyl-1,2 dianteisoheptadecanoylglycerol + UDP  (cytosol)
   MetaNetX MNXR80529

80. anteisoheptadecanoyl-UDP-glucosyltransferase (diglucosyl)
   Monoglucosyl-1,2 dianteisoheptadecanoylglycerol + UDPglucose <=> Diglucosyl-1,2 dianteisoheptadecanoylglycerol + proton + UDP  (cytosol)
   MetaNetX MNXR80520

81. anteisoheptadecanoyl-Diacylglycerol kinase, EC 2.7.1.107
   1,2-Dianteisoheptadecanoyl-sn-glycerol + ATP => ADP + proton + 1,2-dianteisoheptadecanoyl-sn-glycerol 3-phosphate (14-methyl-hexadecanoyl, anteiso-C17)  (cytosol)
   Genes: SAG0014_RS19485 or WP_000833758.1 or WP_000744288.1
   MetaNetX MNXR28711

82. isotetradecanoyl-glycerol-3-phosphate O-acyltransferase, EC 2.3.1.15
   Glycerol 3-phosphate + proton + fa1coa,Iso-C14:0 CoA Isotetradecanoyl-CoA => 1-isotetradecanoyl-sn-glycerol 3-phosphate (12-methyl-tridecanoyl, iso-C14) + Coenzyme A  (cytosol)
   Genes: WP_017643622.1 or (SAG0014_RS23180 and SAG0014_RS22665)
   MetaNetX MNXR28664

83. isotetradecanoyl-1-acylglycerol-3-phosphate O-acyltransferase, EC 2.3.1.51
   1-isotetradecanoyl-sn-glycerol 3-phosphate (12-methyl-tridecanoyl, iso-C14) + fa1coa,Iso-C14:0 CoA Isotetradecanoyl-CoA => Coenzyme A + proton + 1,2-diisotetradecanoyl-sn-glycerol 3-phosphate (12-methyl-tridecanoyl, iso-C14)  (cytosol)
   Genes: SAG0014_RS16895
   MetaNetX MNXR28673

84. isotetradecanoyl-phosphatidate cytidylyltransferase, EC 2.7.7.41
   CTP + proton + 1,2-diisotetradecanoyl-sn-glycerol 3-phosphate (12-methyl-tridecanoyl, iso-C14) => CDP-1,2-diisotetradecanoylglycerol (12-methyl-tridecanoyl, iso-C14) + Diphosphate  (cytosol)
   Genes: SAG0014_RS21160 or QOR44_RS09075
   MetaNetX MNXR80503

85. isotetradecanoyl-CDPdiacylglycerolsn-glycerol-3-phosphate 3-phosphatidyltransferase, EC 2.7.8.5
   CDP-1,2-diisotetradecanoylglycerol (12-methyl-tridecanoyl, iso-C14) + Glycerol 3-phosphate => CMP + proton + Phosphatidylglycerophosphate (12-methyltridecanoyl, iso-C14)  (cytosol)
   Genes: WP_000239225.1 or SAG0014_RS18125
   MetaNetX MNXR28718

86. isotetradecanoyl-Phosphatidylglycerophosphate phosphohydrolase, EC 3.1.3.27
   Water + Phosphatidylglycerophosphate (12-methyltridecanoyl, iso-C14) => Phosphatidylglycerol (12-methyltridecanoyl, iso-C14) + hydrogenphosphate  (cytosol)
   Genes: SAG0014_RS25100
   MetaNetX MNXR28724

87. isopentadecanoyl-glycerol-3-phosphate O-acyltransferase, EC 2.3.1.15
   Glycerol 3-phosphate + proton + fa3coa,Iso-C15:0 CoA Isopentadecanoyl-CoA => 1-isopentadecanoyl-sn-glycerol 3-phosphate (13-methyl-tetradecanoyl, iso-C15) + Coenzyme A  (cytosol)
   Genes: WP_017643622.1 or (SAG0014_RS23180 and SAG0014_RS22665)
   MetaNetX MNXR28665

88. isopentadecanoyl-1-acylglycerol-3-phosphate O-acyltransferase, EC 2.3.1.51
   1-isopentadecanoyl-sn-glycerol 3-phosphate (13-methyl-tetradecanoyl, iso-C15) + fa3coa,Iso-C15:0 CoA Isopentadecanoyl-CoA => Coenzyme A + proton + 1,2-diisopentadecanoyl-sn-glycerol 3-phosphate (13-methyl-tetradecanoyl, iso-C15)  (cytosol)
   Genes: SAG0014_RS16895
   MetaNetX MNXR28674

89. isopentadecanoyl-phosphatidate cytidylyltransferase, EC 2.7.7.41
   CTP + proton + 1,2-diisopentadecanoyl-sn-glycerol 3-phosphate (13-methyl-tetradecanoyl, iso-C15) => CDP-1,2-diisopentadecanoylglycerol (13-methyl-tetradecanoyl, iso-C15) + Diphosphate  (cytosol)
   Genes: QOR44_RS09075 or SAG0014_RS21160
   MetaNetX MNXR80504

90. isopentadecanoyl-CDPdiacylglycerolsn-glycerol-3-phosphate 3-phosphatidyltransferase, EC 2.7.8.5
   CDP-1,2-diisopentadecanoylglycerol (13-methyl-tetradecanoyl, iso-C15) + Glycerol 3-phosphate => CMP + proton + Phosphatidylglycerophosphate (13-methyltetradecanoyl, iso-C15)  (cytosol)
   Genes: SAG0014_RS18125 or WP_000239225.1
   MetaNetX MNXR28719

91. isopentadecanoyl-Phosphatidylglycerophosphate phosphohydrolase, EC 3.1.3.27
   Water + Phosphatidylglycerophosphate (13-methyltetradecanoyl, iso-C15) => Phosphatidylglycerol (13-methyltetradecanoyl, iso-C15) + hydrogenphosphate  (cytosol)
   Genes: SAG0014_RS25100
   MetaNetX MNXR28725

92. isohexadecanoyl-glycerol-3-phosphate O-acyltransferase, EC 2.3.1.15
   Glycerol 3-phosphate + proton + fa6coa,Iso-C16:0 CoA Isohexadecanoyl-CoA => 1-isohexadecanoyl-sn-glycerol 3-phosphate (14-methyl-pentadecanoyl, iso-C16) + Coenzyme A  (cytosol)
   Genes: WP_017643622.1 or (SAG0014_RS23180 and SAG0014_RS22665)
   MetaNetX MNXR28667

93. isohexadecanoyl-1-acylglycerol-3-phosphate O-acyltransferase, EC 2.3.1.51
   1-isohexadecanoyl-sn-glycerol 3-phosphate (14-methyl-pentadecanoyl, iso-C16) + fa6coa,Iso-C16:0 CoA Isohexadecanoyl-CoA => Coenzyme A + proton + 1,2-diisohexadecanoyl-sn-glycerol 3-phosphate (14-methyl-pentadecanoyl, iso-C16)  (cytosol)
   Genes: SAG0014_RS16895
   MetaNetX MNXR28676

94. isohexadecanoyl-phosphatidate cytidylyltransferase, EC 2.7.7.41
   CTP + proton + 1,2-diisohexadecanoyl-sn-glycerol 3-phosphate (14-methyl-pentadecanoyl, iso-C16) => CDP-1,2-diisohexadecanoylglycerol (14-methyl-pentadecanoyl, iso-C16) + Diphosphate  (cytosol)
   Genes: QOR44_RS09075 or SAG0014_RS21160
   MetaNetX MNXR80506

95. isohexadecanoyl-CDPdiacylglycerolsn-glycerol-3-phosphate 3-phosphatidyltransferase, EC 2.7.8.5
   CDP-1,2-diisohexadecanoylglycerol (14-methyl-pentadecanoyl, iso-C16) + Glycerol 3-phosphate => CMP + proton + Phosphatidylglycerophosphate (14-methylpentadecanoyl, iso-C16)  (cytosol)
   Genes: SAG0014_RS18125 or WP_000239225.1
   MetaNetX MNXR28721

96. isohexadecanoyl-Phosphatidylglycerophosphate phosphohydrolase, EC 3.1.3.27
   Water + Phosphatidylglycerophosphate (14-methylpentadecanoyl, iso-C16) => Phosphatidylglycerol (14-methylpentadecanoyl, iso-C16) + hydrogenphosphate  (cytosol)
   Genes: SAG0014_RS25100
   MetaNetX MNXR28727

97. isoheptadecanoyl-glycerol-3-phosphate O-acyltransferase, EC 2.3.1.15
   Glycerol 3-phosphate + fa11coa, Iso-C17:0 CoA Isoheptadecanoyl-CoA => 1-isoheptadecanoyl-sn-glycerol 3-phosphate (15-methyl-hexadecanoyl, iso-C17) + Coenzyme A  (cytosol)
   Genes: WP_017643622.1 or (SAG0014_RS22665 and SAG0014_RS23180)
   MetaNetX MNXR28662

98. isoheptadecanoyl-1-acylglycerol-3-phosphate O-acyltransferase, EC 2.3.1.51
   1-isoheptadecanoyl-sn-glycerol 3-phosphate (15-methyl-hexadecanoyl, iso-C17) + fa11coa, Iso-C17:0 CoA Isoheptadecanoyl-CoA => Coenzyme A + 1,2-diisoheptadecanoyl-sn-glycerol 3-phosphate (15-methyl-hexadecanoyl, iso-C17)  (cytosol)
   Genes: SAG0014_RS16895
   MetaNetX MNXR28672

99. isoheptadecanoyl-phosphatidate cytidylyltransferase, EC 2.7.7.41
   CTP + proton + 1,2-diisoheptadecanoyl-sn-glycerol 3-phosphate (15-methyl-hexadecanoyl, iso-C17) => CDP-1,2-diisoheptadecanoylglycerol (15-methyl-hexadecanoyl, iso-C17) + Diphosphate  (cytosol)
   Genes: QOR44_RS09075 or SAG0014_RS21160
   MetaNetX MNXR80501

100. isoheptadecanoyl-CDPdiacylglycerolsn-glycerol-3-phosphate 3-phosphatidyltransferase, EC 2.7.8.5
   CDP-1,2-diisoheptadecanoylglycerol (15-methyl-hexadecanoyl, iso-C17) + Glycerol 3-phosphate => CMP + proton + Phosphatidylglycerophosphate (15-methyl-hexadecanoyl, iso-C17)  (cytosol)
   Genes: SAG0014_RS18125 or WP_000239225.1
   MetaNetX MNXR28716

101. isoheptadecanoyl-Phosphatidylglycerophosphate phosphohydrolase, EC 3.1.3.27
   Water + Phosphatidylglycerophosphate (15-methyl-hexadecanoyl, iso-C17) => Phosphatidylglycerol (15-methyl-hexadecanoyl, iso-C17) + hydrogenphosphate  (cytosol)
   Genes: SAG0014_RS25100
   MetaNetX MNXR28722

102. isoheptadecanoyl-CDPdiacylglycerol-serine O-phosphatidyltransferase, EC 2.7.8.8
   CDP-1,2-diisoheptadecanoylglycerol (15-methyl-hexadecanoyl, iso-C17) + L-serine => CMP + proton + Phosphatidylserine (15-methyl-hexadecanoyl, iso-C17)  (cytosol)
   MetaNetX MNXR28683

103. isoheptadecanoyl-phosphatidylserine decarboxylase, EC 4.1.1.65
   proton + Phosphatidylserine (15-methyl-hexadecanoyl, iso-C17) => Carbon dioxide + Phosphatidylethanolamine (15-methyl-hexadecanoyl, iso-C17)  (cytosol)
   MetaNetX MNXR28689

104. isoheptadecanoyl-phosphatidic acid phosphatase, EC 3.1.3.4
   Water + 1,2-diisoheptadecanoyl-sn-glycerol 3-phosphate (15-methyl-hexadecanoyl, iso-C17) => 1,2-Diisoheptadecanoyl-sn-glycerol + hydrogenphosphate  (cytosol)
   MetaNetX MNXR28695

105. isoheptadecanoyl-Diacylglycerol kinase, EC 2.7.1.107
   1,2-Diisoheptadecanoyl-sn-glycerol + ATP => ADP + proton + 1,2-diisoheptadecanoyl-sn-glycerol 3-phosphate (15-methyl-hexadecanoyl, iso-C17)  (cytosol)
   Genes: SAG0014_RS19485 or WP_000833758.1 or WP_000744288.1
   MetaNetX MNXR28710

106. glycerol-3-phosphate cytidylyltransferase, EC 2.7.7.39
   CTP + Glycerol 3-phosphate + proton => CDPglycerol + Diphosphate  (cytosol)
   MetaNetX MNXR99874

107. Glycerol-3-Phosphate Dehydrogenase (NAD), EC 1.1.1.94
   Glycerol 3-phosphate + Nicotinamide adenine dinucleotide <=> Dihydroxyacetone phosphate + proton + Nicotinamide adenine dinucleotide - reduced  (cytosol)
   Genes: SAG0014_RS23760 or SAG0014_RS23760
   MetaNetX MNXR2438

108. Alkaline Phosphatase, EC 3.1.3.1
   Dihydroxyacetone phosphate + Water => glycerone + hydrogenphosphate  (cytosol)
   Genes: WP_000721256.1
   MetaNetX MNXR662

109. glycerol-3-phosphate dehydrogenase (NADP), EC 1.1.1.94
   Glycerol 3-phosphate + Nicotinamide adenine dinucleotide phosphate => Dihydroxyacetone phosphate + proton + Nicotinamide adenine dinucleotide phosphate - reduced  (cytosol)
   Genes: SAG0014_RS23760 or SAG0014_RS23760
   Rhea 11099; KEGG R00844; MetaNetX MNXR99877

110. glycerol-3-phosphate dehydrogenase (ubiquinone-8), EC 1.1.99.5
   Glycerol 3-phosphate + Ubiquinone-8 => Dihydroxyacetone phosphate + Ubiquinol-8  (cytosol)
   Genes: WP_000166109.1
   MetaNetX MNXR69074

111. glycerol 3 phosphate dehydrogenase FAD, EC 1.1.5.3
   Flavin adenine dinucleotide oxidized + Glycerol 3-phosphate => Dihydroxyacetone phosphate + Flavin adenine dinucleotide reduced  (cytosol)
   Genes: WP_000166109.1
   MetaNetX MNXR82937

112. glycerol 3 phosphate oxidase, EC 1.1.3.21
   Glycerol 3-phosphate + O2 => Dihydroxyacetone phosphate + Hydrogen peroxide  (cytosol)
   Genes: WP_000396088.1 or SAG0014_RS16500
   MetaNetX MNXR14674

113. apolipoprotein N acyl transferase, EC 2.3.1.-
   Acetyl-CoA + Water + 2,3,4,5-Tetrahydrodipicolinate <=> N Acetyl L 2 amino 6 oxopimelate + Coenzyme A  (cytosol)
   Genes: 1154776.3.844.peg
   MetaNetX MNXR7835

114. CTP:D-fructose-6-phosphate 1-phosphotransferase
   CTP + D-Fructose 6-phosphate <=> CDP + D-Fructose 1,6-bisphosphate + proton  (cytosol)
   Genes: SAG0014_RS20985

115. diacylglycerol kinase (n-C12:0), EC 2.7.1.107
   1,2-Diacyl-sn-glycerol (didodecanoyl, n-C12:0) + ATP => ADP + proton + 1,2-didodecanoyl-sn-glycerol 3-phosphate  (cytosol)
   Genes: WP_000744288.1 or WP_000833758.1 or SAG0014_RS19485
   MetaNetX MNXR94179

116. diacylglycerol kinase (n-C14:0), EC 2.7.1.107
   1,2-Diacyl-sn-glycerol (ditetradecanoyl, n-C14:0) + ATP => ADP + proton + 1,2-ditetradecanoyl-sn-glycerol 3-phosphate  (cytosol)
   Genes: WP_000744288.1 or WP_000833758.1 or SAG0014_RS19485
   MetaNetX MNXR94180

117. diacylglycerol kinase (n-C14:1), EC 2.7.1.107
   1,2-Diacyl-sn-glycerol (ditetradec-7-enoyl, n-C14:1) + ATP => ADP + proton + 1,2-ditetradec-7-enoyl-sn-glycerol 3-phosphate  (cytosol)
   Genes: SAG0014_RS19485 or WP_000833758.1 or WP_000744288.1
   MetaNetX MNXR94181

118. diacylglycerol kinase (n-C16:0), EC 2.7.1.107
   1,2-Diacyl-sn-glycerol (dihexadecanoyl, n-C16:0) + ATP => ADP + proton + 1,2-dihexadecanoyl-sn-glycerol 3-phosphate  (cytosol)
   Genes: WP_000833758.1 or SAG0014_RS19485 or WP_000744288.1
   MetaNetX MNXR82117

119. diacylglycerol kinase (n-C16:1), EC 2.7.1.107
   1,2-Diacyl-sn-glycerol (dihexadec-9-enoyl, n-C16:1) + ATP => ADP + proton + 1,2-dihexadec-9-enoyl-sn-glycerol 3-phosphate  (cytosol)
   Genes: WP_000833758.1 or SAG0014_RS19485 or WP_000744288.1
   MetaNetX MNXR94182

120. diacylglycerol kinase (n-C18:1), EC 2.7.1.107
   1,2-Diacyl-sn-glycerol (dioctadec-11-enoyl, n-C18:1) + ATP => ADP + proton + 1,2-dioctadec-11-enoyl-sn-glycerol 3-phosphate  (cytosol)
   Genes: WP_000744288.1 or WP_000833758.1 or SAG0014_RS19485
   MetaNetX MNXR94184

121. Ethanolamine-Phosphate Cytidylyltransferase, EC 2.7.7.14
   (2-Aminoethyl)phosphonate + CTP + proton => CMP-2-aminoethylphosphonate + Diphosphate  (cytosol)
   Genes: SAG0014_RS23995

122. Glycerophosphodiester Phosphodiesterase (Glycerophosphocholine), EC 3.1.4.2, 3.1.4.46
   sn-Glycero-3-phosphocholine + Water => Choline + Glycerol 3-phosphate + proton  (cytosol)
   Genes: WP_000942615.1 or SAG0014_RS15590
   Rhea 16064; KEGG R01030; MetaNetX MNXR100410

123. Choline dehydrogenase (NADP)
   Choline + Nicotinamide adenine dinucleotide phosphate <=> betaine aldehyde + proton + Nicotinamide adenine dinucleotide phosphate - reduced  (cytosol)
   Genes: WP_001200715.1 or SAG0014_RS22500 or SAG0014_RS13740 or SAG0014_RS22495

124. Choline Kinase, EC 2.7.1.32
   ATP + Choline => ADP + choline phosphate(1-) + proton  (cytosol)
   Genes: SAG0014_RS19140 or WP_000659714.1
   Rhea 12840; KEGG R01021; MetaNetX MNXR96702

125. Glycerophosphodiester phosphodiesterase (Glycerophosphoethanolamine), EC 3.1.4.46
   sn-Glycero-3-phosphoethanolamine + Water => Ethanolamine + Glycerol 3-phosphate + proton  (cytosol)
   Genes: SAG0014_RS15590 or WP_000942615.1
   MetaNetX MNXR2803

126. Glycerophosphodiester phosphodiesterase (Glycerophosphoglycerol), EC 3.1.4.46
   Glycerophosphoglycerol + Water => Glycerol 3-phosphate + Glycerol + proton  (cytosol)
   Genes: SAG0014_RS15590 or WP_000942615.1
   MetaNetX MNXR69183

127. anteisopentadecanoyl-Diacylglycerol kinase, EC 2.7.1.107
   1,2-Dianteisopentadecanoyl-sn-glycerol + ATP => ADP + proton + 1,2-dianteisopentadecanoyl-sn-glycerol 3-phosphate (12-methyl-tetradecanoyl, anteiso-C15)  (cytosol)
   Genes: WP_000744288.1 or SAG0014_RS19485 or WP_000833758.1
   MetaNetX MNXR28714

128. isohexadecanoyl-Diacylglycerol kinase, EC 2.7.1.107
   1,2-Diisohexadecanoyl-sn-glycerol + ATP => ADP + proton + 1,2-diisohexadecanoyl-sn-glycerol 3-phosphate (14-methyl-pentadecanoyl, iso-C16)  (cytosol)
   Genes: WP_000744288.1 or WP_000833758.1 or SAG0014_RS19485
   MetaNetX MNXR28715

129. isopentadecanoyl-Diacylglycerol kinase, EC 2.7.1.107
   1,2-Diisopentadecanoyl-sn-glycerol + ATP => ADP + proton + 1,2-diisopentadecanoyl-sn-glycerol 3-phosphate (13-methyl-tetradecanoyl, iso-C15)  (cytosol)
   Genes: SAG0014_RS19485 or WP_000833758.1 or WP_000744288.1
   MetaNetX MNXR28713

130. isotetradecanoyl-Diacylglycerol kinase, EC 2.7.1.107
   1,2-Diisotetradecanoyl-sn-glycerol + ATP => ADP + proton + 1,2-diisotetradecanoyl-sn-glycerol 3-phosphate (12-methyl-tridecanoyl, iso-C14)  (cytosol)
   Genes: WP_000833758.1 or SAG0014_RS19485 or WP_000744288.1
   MetaNetX MNXR28712

131. Lysolecithin 2,3-acylmutase
   2-Acyl-Sn-Glycero-3-Phosphocholine <=> lysophosphatidylcholine  (cytosol)
   Genes: glmM or SAG0014_RS24840

132. CTP:N-methylethanolamine-phosphate cytidylyltransferase
   N-methylethanolaminium phosphate(1-) + CTP + proton <=> CDP-N-methylethanolamine + Diphosphate  (cytosol)
   Genes: SAG0014_RS18995 or WP_001865311.1

133. Phosphoethanolamine Cytidyltransferase, EC 2.7.7.14
   CTP + O-phosphonatoethanaminium(1-) + proton => CDP-ethanolamine(1-) + Diphosphate  (cytosol)
   Genes: SAG0014_RS23995
   Rhea 24595; KEGG R02038; MetaNetX MNXR102498

134. Alkyl Acylglycerol Phosphoethanolamine Transferase
   1-alkyl 2-acylglycerol + CDP-ethanolamine(1-) + proton => 1-alkyl 2-acylglycerol 3-phosphoethanolamine + CMP + Water  (cytosol)
   Genes: WP_000480027.1 or SAG0014_RS16430

Genes: SAG0014_RS14175, WP_001044784.1, SAG0014_RS16895, WP_000480027.1, SAG0014_RS16430, WP_000721256.1, 1154776.3.844.peg, WP_001200715.1, SAG0014_RS22500, SAG0014_RS13740, SAG0014_RS22495, SAG0014_RS19140, WP_000659714.1, SAG0014_RS14745, SAG0014_RS20985, WP_000744288.1, WP_000833758.1, SAG0014_RS19485, SAG0014_RS21160, QOR44_RS09075, SAG0014_RS23995, WP_017643622.1, SAG0014_RS23180, SAG0014_RS22665, SAG0014_RS23760, WP_000166109.1, WP_000396088.1, SAG0014_RS16500, QOR44_RS01865, SAG0014_RS21380, QOR44_RS09470, SAG0014_RS18565, SAG0014_RS16505, WP_000093524.1, WP_000942615.1, SAG0014_RS15590, glmM, SAG0014_RS24840, SAG0014_RS18995, WP_001865311.1, SAG0014_RS25100, WP_000239225.1, SAG0014_RS18125

Subsystem: Glycerophospholipid metabolism